formaldehyde assimilation III (dihydroxyacetone cycle) in Isoalcanivorax pacificus
Subsystem of Alcanivorax-pacificus (paromita98/RECONSTRUCTION-OF-GENOME-SCALE-METABOLIC-MODEL), a genome-scale metabolic model of Isoalcanivorax pacificus. It holds 27 reactions and 9 genes.

- H2O + D-fructose-1,6-bisphosphate => Phosphate + D-fructose-6-phosphate in the cytosol. D-Fructose-1,6-bisphosphate 1-phosphohydrolase (EC 3.1.3.11), no gene assigned. KEGG R00762; MetaNetX MNXR106670.
- D-fructose-6-phosphate + Glyceraldehyde3-phosphate <=> D-Xylulose5-phosphate + D-Erythrose4-phosphate in the cytosol. D-Fructose 6-phosphate:D-glyceraldehyde-3-phosphate glycolaldehyde transferase (EC 2.2.1.1), encoded by NZ_CP004387_1_176378_178381. KEGG R01067; MetaNetX MNXR106812.
- Formaldehyde + D-Xylulose5-phosphate => Glycerone + Glyceraldehyde3-phosphate in the cytosol. D-Xylulose-5-phosphate:formaldehyde glycolaldehydetransferase (EC 2.2.1.3), encoded by NZ_CP004387_1_176372_178378. KEGG R01440; MetaNetX MNXR106991.
- Glyceraldehyde3-phosphate <=> Glycerone-phosphate in the cytosol. D-glyceraldehyde-3-phosphate aldose-ketose-isomerase (EC 5.3.1.1), encoded by NZ_CP004387_1_3704434_3703697. KEGG R01015; MetaNetX MNXR104918.
- D-fructose-1,6-bisphosphate <=> Glycerone-phosphate + Glyceraldehyde3-phosphate in the cytosol. D-fructose-1,6-bisphosphate D-glyceraldehyde-3-phosphate-lyase (glycerone-phosphate-forming) (EC 4.1.2.13, 4.1.2.7), no gene assigned. KEGG R01068; MetaNetX MNXR99459.
- Sedoheptulose 1,7-bisphosphate <=> Glycerone-phosphate + D-Erythrose4-phosphate in the cytosol. Sedoheptulose 1,7-bisphosphate D-glyceraldehyde-3-phosphate-lyase (EC 4.1.2.13, 4.1.2.7), no gene assigned. KEGG R01829; MetaNetX MNXR99461.
- D-fructose-1-phosphate <=> Glycerone-phosphate + D-Glyceraldehyde in the cytosol. D-Fructose 1-phosphate D-glyceraldehyde-3-phosphate-lyase (EC 4.1.2.13, 4.1.2.7), no gene assigned. KEGG R02568; MetaNetX MNXR99460.
- 1,6-di-O-phosphonato-beta-D-fructofuranose <=> Glycerone-phosphate + Glyceraldehyde3-phosphate in the cytosol. beta-D-fructose-1,6-bisphosphate D-glyceraldehyde-3-phosphate-lyase (glycerone-phosphate-forming) (EC 4.1.2.13, 4.1.2.7), no gene assigned.
- Phosphate + NAD + Glyceraldehyde3-phosphate <=> H+ + NADH + 1,3-Bisphospho-D-glycerate in the cytosol. D-Glyceraldehyde-3-phosphate:NAD+ oxidoreductase(phosphorylating) (EC 1.2.1.12), encoded by NZ_CP004387_1_178389_179402 or NZ_CP004387_1_2243394_2241985. KEGG R01061; MetaNetX MNXR100040.
- ATP + 3-Phosphoglycerate <=> ADP + 1,3-Bisphospho-D-glycerate in the cytosol. ATP:3-phospho-D-glycerate 1-phosphotransferase (EC 2.7.2.3), encoded by NZ_CP004387_1_179544_180698. KEGG R01512; MetaNetX MNXR102538.
- Glyceraldehyde3-phosphate + Sedoheptulose7-phosphate <=> ribose-5-phosphate + D-Xylulose5-phosphate in the cytosol. Sedoheptulose-7-phosphate:D-glyceraldehyde-3-phosphate glycolaldehyde transferase (EC 2.2.1.1), encoded by NZ_CP004387_1_176378_178381. MetaNetX MNXR107105.
- ribose-5-phosphate <=> D-Ribulose5-phosphate in the cytosol. D-ribose-5-phosphate aldose-ketose-isomerase (EC 5.3.1.6), encoded by NZ_CP004387_1_192846_192196. MetaNetX MNXR106809.
- D-Ribulose5-phosphate <=> D-Xylulose5-phosphate in the cytosol. D-Ribulose-5-phosphate 3-epimerase (EC 5.1.3.1), encoded by NZ_CP004387_1_3340496_3339825. KEGG R01529; MetaNetX MNXR104083.
- TPP + D-Xylulose5-phosphate <=> Glyceraldehyde3-phosphate + 2-(1,2-Dihydroxyethyl)-TPP in the cytosol. D-xylulose-5-phosphate:thiamin diphosphate glycolaldehydetransferase (EC 2.2.1.1), encoded by NZ_CP004387_1_176378_178381. KEGG R06861; MetaNetX MNXR110598.
- Glyceraldehyde3-phosphate + Sedoheptulose7-phosphate <=> D-fructose-6-phosphate + D-Erythrose4-phosphate in the cytosol. sedoheptulose-7-phosphate:D-glyceraldehyde-3-phosphate glyceronetransferase (EC 2.2.1.2), encoded by NZ_CP004387_1_1761824_1760889. KEGG R08575; MetaNetX MNXR112107.
- Glyceraldehyde3-phosphate + 6-O-phosphonato-beta-D-fructofuranose <=> D-Xylulose5-phosphate + D-Erythrose4-phosphate in the cytosol. beta-D-Fructose 6-phosphate:D-glyceraldehyde-3-phosphate glycolaldehyde transferase (EC 2.2.1.1), encoded by NZ_CP004387_1_176378_178381.
- Glyceraldehyde3-phosphate + Sedoheptulose7-phosphate <=> D-Xylulose5-phosphate + alpha-D-Ribose 5-phosphate in the cytosol. Sedoheptulose-7-phosphate:D-glyceraldehyde-3-phosphate glycolaldehyde transferase (EC 2.2.1.1), encoded by NZ_CP004387_1_176378_178381.
- alpha-D-Ribose 5-phosphate <=> D-Ribulose5-phosphate in the cytosol. D-ribose-5-phosphate aldose-ketose-isomerase (EC 5.3.1.6), encoded by NZ_CP004387_1_192846_192196.
- Aminofructose 6-phosphate + alpha-D-Ribose 5-phosphate <=> Sedoheptulose7-phosphate + Iminoerythrose 4-phosphate in the cytosol. sedoheptulose-7-phosphate:D-glyceraldehyde-3-phosphate glycolaldehydetransferase (EC 2.2.1.1), encoded by NZ_CP004387_1_176378_178381.
- ribose-5-phosphate + Aminofructose 6-phosphate <=> Sedoheptulose7-phosphate + Iminoerythrose 4-phosphate in the cytosol. sedoheptulose-7-phosphate:D-glyceraldehyde-3-phosphate glycolaldehydetransferase (EC 2.2.1.1), encoded by NZ_CP004387_1_176378_178381. MetaNetX MNXR110376.
- TPP + Sedoheptulose7-phosphate <=> ribose-5-phosphate + 2-(1,2-Dihydroxyethyl)-TPP in the cytosol. D-Sedoheptulose-7-phosphate:thiamin diphosphate glycolaldehydetransferase (EC 2.2.1.1), encoded by NZ_CP004387_1_176378_178381. MetaNetX MNXR110600.
- Formaldehyde + 2-(1,2-Dihydroxyethyl)-TPP => TPP + Glycerone in the cytosol. alpha,beta-Dihydroxyethyl-TPP:formaldehyde glycolaldehydetransferase (EC 2.2.1.3), encoded by NZ_CP004387_1_176372_178378. KEGG R06862; MetaNetX MNXR110599.
- TPP + Sedoheptulose7-phosphate <=> 2-(1,2-Dihydroxyethyl)-TPP + alpha-D-Ribose 5-phosphate in the cytosol. D-Sedoheptulose-7-phosphate:thiamin diphosphate glycolaldehydetransferase (EC 2.2.1.1), encoded by NZ_CP004387_1_176378_178381.
- ATP + Glycerone => H+ + ADP + Glycerone-phosphate in the cytosol. ATP:glycerone phosphotransferase (EC 2.7.1.29), no gene assigned. KEGG R01011; MetaNetX MNXR97361.
- H2O + 1,6-di-O-phosphonato-beta-D-fructofuranose => Phosphate + 6-O-phosphonato-beta-D-fructofuranose in the cytosol. beta-D-Fructose 1,6-bisphosphate 1-phosphohydrolase (EC 3.1.3.11), no gene assigned.
- H2O + 1,6-di-O-phosphonato-beta-D-fructofuranose => Phosphate + D-fructose-6-phosphate in the cytosol. Fructose-bisphosphatase (EC 3.1.3.11), no gene assigned.
- L-ribulose-5-phosphate <=> L-Xylulose 5-phosphate in the cytosol. Ribulose Phosphate 3 Epimerase (EC 5.1.3.1), encoded by NZ_CP004387_1_3340496_3339825.